Amino Acid Metabolism in Achromobacter xylosoxidans
Subsystem of Achromobacter xylosoxidans GCA_023703405.1 (cristalzucsd/Achromobacter_xylosoxidans), a genome-scale metabolic model of Achromobacter xylosoxidans. It holds 4 reactions.
The model file names no subsystems; reactions are grouped by the subsystem or pathway that their identifiers have in BiGG, VMH, KEGG or MetaCyc, so a group may be only a fragment of its pathway.

reaction | equation | compartment | EC | gene rule | PMID
AMPEP8: Aminopeptidase | H2O + Gly glu L <-> L-Glutamate + Glycine | cytoplasm | - | - | -
AMPEP12: Aminopeptidase | H2O + Gly asn L <-> Glycine + L-Asparagine | cytoplasm | - | - | -
AMPEP11: Aminopeptidase | H2O + Gly pro L -> Glycine + L-Proline | cytoplasm | - | - | -
AMPEP13: Aminopeptidase | H2O + Ala L asp L <-> L-Aspartate + L-Alanine | cytoplasm | - | - | -